TCA cycle VIII (helicobacter) in Phocaeicola dorei DSM 17855
Subsystem of Generated by homology with MetaCyc database (JunGeng/Microbiota-D3), a genome-scale metabolic model of Phocaeicola dorei DSM 17855. It holds 5 reactions and 7 genes.

- (S)-malate ⇌ fumarate + H2O in the system. fumarase;fumarate hydratase;fumarase C;fumarase A;fumarase B (EC 4.2.1.2), encoded by GKD17_RS02900 [WP_007840635.1].
- acetyl-CoA + oxaloacetate + H2O → citrate + CoA + H+ in the system. citrate synthase (EC 2.3.3.16, 2.3.3.1), encoded by GKD17_RS03465 [WP_005848990.1].
- citrate ⇌ cis-aconitate + H2O in the system. citrate hydro-lyase;citrate dehydratase;citrate hydro-lyase (cis-aconitate-forming);aconitase;aconitate hydratase;Cytoplasmic aconitate hydratase, encoded by GKD17_RS03455 [WP_032936420.1].
- cis-aconitate + H2O ⇌ D-threo-isocitrate in the system. D-threo-isocitrate hydro-lyase (cis-aconitate-forming);aconitate hydratase;aconitase, encoded by GKD17_RS03455 [WP_032936420.1].
- 2-oxoglutarate + CoA + 2 Oxidized-ferredoxins ⇌ CO2 + H+ + 2 Reduced-ferredoxins + succinyl-CoA in the system. 2-oxoglutarate synthase;2-oxoglutarate:acceptor oxidoreductase;2-oxoglutarate:ferredoxin oxidoreductase (EC 1.2.7.3), encoded by GKD17_RS21395 [WP_007833723.1] or GKD17_RS21400 [WP_007833738.1] or GKD17_RS04945 [WP_007837176.1] or GKD17_RS04955 [WP_007837179.1].